Gut microbiome atlas model msp_0921: Arginine and proline metabolism
Organism: Ruminococcus sp. UBA1828 (metagenomic species pangenome msp_0921)
16 reactions.
The model file names no subsystems; reactions are grouped by the subsystem or pathway that their identifiers have in BiGG, VMH, KEGG or MetaCyc, so a group may be only a fragment of its pathway.

1. L-Arginine carboxy-lyase, EC 4.1.1.19
   L-Arginine + H+ -> CO2 + Agmatine  (cytosol)

2. Agmatine amidinohydrolase, EC 3.5.3.11
   H2O + Agmatine -> Urea + Putrescine  (cytosol)

3. putrescine:2-oxoglutarate aminotransferase, EC 2.6.1.29, 2.6.1.82
   2-Oxoglutarate + Putrescine <-> L-Glutamate + 4-Aminobutanal  (cytosol)

4. ATP:L-glutamate 5-phosphotransferase, EC 2.7.2.11
   ATP + L-Glutamate + H+ <-> ADP + L-Glutamyl 5-phosphate  (cytosol)

5. L-Glutamate-5-semialdehyde:NADP+ 5-oxidoreductase (phosphorylationg), EC 1.2.1.41
   NADP + Phosphate + L-Glutamate5-semialdehyde <-> NADPH + L-Glutamyl 5-phosphate  (cytosol)

6. Acetyl-CoA:L-glutamate N-acetyltransferase, EC 2.3.1.1
   Acetyl-CoA + L-Glutamate -> CoA + H+ + N-Acetyl-L-glutamate  (cytosol)

7. N2-Acetyl-L-ornithine:L-glutamate N-acetyltransferase, EC 2.3.1.35
   L-Glutamate + N-Acetylornithine <-> Ornithine + N-Acetyl-L-glutamate  (cytosol)

8. Carbamoyl-phosphate:L-ornithine carbamoyltransferase, EC 2.1.3.3
   Ornithine + Carbamoylphosphate -> Phosphate + 2 H+ + Citrulline  (cytosol)

9. ATP:N-acetyl-L-glutamate 5-phosphotransferase, EC 2.7.2.8
   ATP + H+ + N-Acetyl-L-glutamate <-> ADP + n-acetylglutamyl-phosphate  (cytosol)

10. N-Acetyl-L-glutamate-5-semialdehyde:NADP+ 5-oxidoreductase, EC 1.2.1.38
   NADP + Phosphate + 2-Acetamido-5-oxopentanoate <-> NADPH + n-acetylglutamyl-phosphate  (cytosol)

11. N2-Acetyl-L-ornithine:2-oxoglutarate aminotransferase, EC 2.6.1.11
   2-Oxoglutarate + N-Acetylornithine <-> L-Glutamate + 2-Acetamido-5-oxopentanoate  (cytosol)

12. 4-aminobutanal:NAD+ 1-oxidoreductase, EC 1.2.1.19, 1.2.1.3
   H2O + NAD + 4-Aminobutanal -> NADH + 2 H+ + GABA  (cytosol)

13. L-Proline:NAD+ 5-oxidoreductase, EC 1.5.1.2
   NAD + L-Proline <-> NADH + H+ + 1-Pyrroline-5-carboxylate  (cytosol)

14. L-Proline:NADP+ 5-oxidoreductase, EC 1.5.1.2
   NADP + L-Proline <-> NADPH + H+ + 1-Pyrroline-5-carboxylate  (cytosol)

15. trans-4-Hydroxy-L-proline:NAD+ 5-oxidoreductase, EC 1.5.1.2, 1.5.1.12
   NAD + trans-4-Hydroxy-L-proline <-> NADH + H+ + 3-Hydroxy-L-1-pyrroline-5-carboxylate  (cytosol)

16. trans-4-Hydroxy-L-proline:NADP+ 5-oxidoreductase, EC 1.5.1.2, 1.5.1.12
   NADP + trans-4-Hydroxy-L-proline <-> NADPH + H+ + 3-Hydroxy-L-1-pyrroline-5-carboxylate  (cytosol)